AGORA2 Enterococcus faecalis 7330112 3, a genome-scale metabolic model of Enterococcus faecalis 7330112 3: subsystems with one or two reactions

- 2-Hydroxymuconate <-> 4-Oxalocrotonate in the cytosol. 4-oxalocrotonate tautomerase (EC 5.3.2.6), encoded by Q9S_RS05520.
Subsystem: Benzoate degradation

- 4-nitrophenyl phosphate(2-) + Water -> proton + hydrogenphosphate + 4-Hydroxynitrobenzene, p-Nitrophenol in the cytosol. 4-Nitrophenyl phosphate phosphohydrolase (EC 3.1.3.1, 3.1.3.2, 3.1.3.41), encoded by Q9S_RS05070.
Subsystem: Aminobenzoate degradation

- L-ascorbate-6-phosphate + Water -> 3-keto-L-gulonate-6-phosphate + proton in the cytosol. L-ascorbate 6-phosphate lactonase (EC 3.1.1.-), encoded by Q9S_RS12460.
Subsystem: Ascorbate and aldarate metabolism

- Holocarboxylase (biotin covalent bound to Lys residue of apoC) + ATP + Bicarbonate -> ADP + Carboxybiotin-carboxyl-carrier protein + proton + hydrogenphosphate in the cytosol. biotin-carboxyl-carrier-protein:carbon-dioxide ligase (ADP-forming), encoded by Q9S_RS05425 and Q9S_RS05435 and unknown gene and Q9S_RS03850.
Subsystem: Biotin metabolism

- dTTP + D-Glucose 1-phosphate + proton -> dTDP-glucose(2-) + Diphosphate in the cytosol. Glucose-1-Phosphate Thymidylyltransferase (EC 2.7.7.24), encoded by Q9S_RS08065.
- dTDP-glucose(2-) -> dTDP-4-dehydro-6-deoxy-alpha-D-glucose(2-) + Water in the cytosol. DTDPglucose 4, 6-Dehydratase (EC 4.2.1.46), encoded by Q9S_RS08160 or Q9S_RS08075.
Subsystem: Nucleotide sugar metabolism

- L-Glutamyl-tRNA(Glu) + proton + Nicotinamide adenine dinucleotide phosphate - reduced -> L-Glutamate 1-semialdehyde + Nicotinamide adenine dinucleotide phosphate + tRNA (Glu) in the cytosol. glutamyl-tRNA reductase (EC 1.2.1.70), no gene assigned.
- ATP + L-glutamate + tRNA (Glu) -> AMP + L-Glutamyl-tRNA(Glu) + Diphosphate in the cytosol. Glutamyl-tRNA synthetase (EC 6.1.1.17), encoded by Q9S_RS17050.
Subsystem: tRNA Charging

- GTP + Water -> 7,8-dihydroneopterin 3-triphosphate(4-) + Formate + proton in the cytosol. GTP Cyclohydrolase I (EC 3.5.4.16), encoded by 1151199.3.19_1.peg.
Subsystem: Tetrahydrobiopterin metabolism

- Carbon dioxide + Water <-> proton + Bicarbonate in the cytosol. Carboxylic Acid Dissociation (EC 4.2.1.1), no gene assigned.
Subsystem: Miscellaneous

- Water + selenomethionine <-> 2-Oxobutanoate + Methaneselenol + Ammonium in the cytosol. Cystathionine Gamma-Lyase (EC 4.4.1.1), encoded by 1151199.3.2517.peg.
- ATP + Water + Selenide -> AMP + hydrogenphosphate + Selenophosphate in the cytosol. Selenophosphate Synthase (EC 2.7.9.3), encoded by Q9S_RS06610.
Subsystem: Selenoamino acid metabolism

- Water + Isochorismate -> 2,3-Dihydro-2,3-dihydroxybenzoate + Pyruvate in the cytosol. isochorismatase (EC 3.3.2.1), encoded by Q9S_RS04500.
Subsystem: Biosynthesis of siderophore group nonribosomal peptides

- proton + Oxaloacetate -> Carbon dioxide + Pyruvate in the cytosol. Oxaloacetate Decarboxylase (EC 1.1.1.38, 1.1.1.40, 4.1.1.-, 4.1.1.3), encoded by Q9S_RS16755 or Q9S_RS16795 or Q9S_RS16790 or Q9S_RS16750.
- ATP + D-glycerate -> 3-Phospho-D-glycerate + ADP + proton in the cytosol. ATP:(R)-Glycerate 3-Phosphotransferase Ec:2.7.1.31, encoded by Q9S_RS06250.
Subsystem: Unassigned

- Water + Diphosphate -> proton + 2 hydrogenphosphate in the cytosol. Inorganic Diphosphatase (EC 3.6.1.1), encoded by Q9S_RS10415.
Subsystem: Oxidative phosphorylation

- ATP + Lipoate <-> lipoyl-AMP(1-) + Diphosphate in the cytosol. RE1944 (EC 2.3.1.65), encoded by Q9S_RS05810 or Q9S_RS14920.
Subsystem: Lipoate metabolism

- dTDP-4-dehydro-6-deoxy-L-mannose(2-) + proton + Nicotinamide adenine dinucleotide phosphate - reduced <-> dTDP-L-rhamnose + Nicotinamide adenine dinucleotide phosphate in the cytosol. dTDP-4-dehydrorhamnose reductase, reversible (EC 1.1.1.133), encoded by Q9S_RS08080.
Subsystem: Lipopolysaccharide biosynthesis

- Water + Peptide-L-methionine + Oxidized thioredoxin <-> Peptide-L-methionine (R)-S-oxide + Reduced thioredoxin in the cytosol. Peptide-methionine thioredoxin-disulfide S-oxidoreductase, encoded by Q9S_RS04180.
Subsystem: Others

- proton + Nicotinamide adenine dinucleotide phosphate - reduced + Oxidized thioredoxin <-> Nicotinamide adenine dinucleotide phosphate + Reduced thioredoxin in the cytosol. Thioredoxin reductase (EC 1.8.1.9), encoded by Q9S_RS05330 or Q9S_RS11405.
Subsystem: Sulfur metabolism